AGORA 1.03 Listeria grayi DSM 20601: Transport, extracellular (part 1 of 2)
Organism: Listeria grayi DSM 20601
161 reactions and 134 genes.

1. S-Propane-1,2-diol facilitated transport
   (S)-propane-1,2-diol [extracellular space] <=> (S)-propane-1,2-diol [cytosol]

2. 4-Hydroxybenzoate transport via proton symport
   4-hydroxybenzoate [extracellular space] + H+ [extracellular space] <=> 4-hydroxybenzoate [cytosol] + H+ [cytosol]

3. Acetaldehyde Reversible Transport
   acetaldehyde [extracellular space] <=> acetaldehyde [cytosol]

4. R acetoin diffusion
   (R)-Acetoin [extracellular space] <=> (R)-Acetoin [cytosol]

5. Acetate Reversible Transport via Proton Symport
   acetate [extracellular space] + H+ [extracellular space] <=> acetate [cytosol] + H+ [cytosol]

6. Adenosine Transport Cnt3
   Adenosine [extracellular space] + H+ [extracellular space] <=> Adenosine [cytosol] + H+ [cytosol]
   Genes: 525367.9.peg.1422

7. Adenosylcobalamin transport via ABC system
   Adenosylcobalamin [extracellular space] + ATP [cytosol] + H2O [cytosol] => Adenosylcobalamin [cytosol] + ADP [cytosol] + H+ [cytosol] + phosphate [cytosol]
   Genes: 525367.9.peg.74

8. L-alanyl-L-aspartate transport via ABC system
   L-alanyl-L-aspartate [extracellular space] + ATP [cytosol] + H2O [cytosol] => ADP [cytosol] + L-alanyl-L-aspartate [cytosol] + H+ [cytosol] + phosphate [cytosol]
   Genes: (525367.9.peg.1310 and 525367.9.peg.1311 and 525367.9.peg.1313 and 525367.9.peg.1314) or 525367.9.peg.1378 or 525367.9.peg.1431 or 525367.9.peg.1869 or 525367.9.peg.2035 or 525367.9.peg.2147 or (525367.9.peg.724 and 525367.9.peg.726 and 525367.9.peg.727 and 525367.9.peg.728) or 525367.9.peg.784

9. L-alanyl-L-glutamine transport via ABC system
   L-alanyl-L-glutamine [extracellular space] + ATP [cytosol] + H2O [cytosol] => ADP [cytosol] + L-alanyl-L-glutamine [cytosol] + H+ [cytosol] + phosphate [cytosol]
   Genes: (525367.9.peg.1310 and 525367.9.peg.1311 and 525367.9.peg.1313 and 525367.9.peg.1314) or 525367.9.peg.1378 or 525367.9.peg.1431 or 525367.9.peg.1869 or 525367.9.peg.2035 or 525367.9.peg.2147 or (525367.9.peg.724 and 525367.9.peg.726 and 525367.9.peg.727 and 525367.9.peg.728) or 525367.9.peg.784

10. L-alanyl-L-glutamate transport via ABC system
   L-alanyl-L-glutamate [extracellular space] + ATP [cytosol] + H2O [cytosol] => ADP [cytosol] + L-alanyl-L-glutamate [cytosol] + H+ [cytosol] + phosphate [cytosol]
   Genes: (525367.9.peg.1310 and 525367.9.peg.1311 and 525367.9.peg.1313 and 525367.9.peg.1314) or 525367.9.peg.1378 or 525367.9.peg.1431 or 525367.9.peg.1869 or 525367.9.peg.2035 or 525367.9.peg.2147 or (525367.9.peg.724 and 525367.9.peg.726 and 525367.9.peg.727 and 525367.9.peg.728) or 525367.9.peg.784

11. L-alanylglycine transport via ABC system
   L-alanylglycine [extracellular space] + ATP [cytosol] + H2O [cytosol] => ADP [cytosol] + L-alanylglycine [cytosol] + H+ [cytosol] + phosphate [cytosol]
   Genes: (525367.9.peg.1310 and 525367.9.peg.1311 and 525367.9.peg.1313 and 525367.9.peg.1314) or 525367.9.peg.1378 or 525367.9.peg.1431 or 525367.9.peg.1869 or 525367.9.peg.2035 or 525367.9.peg.2147 or (525367.9.peg.724 and 525367.9.peg.726 and 525367.9.peg.727 and 525367.9.peg.728) or 525367.9.peg.784

12. L-alanyl-L-histidine transport via ABC system
   L-alanyl-L-histidine [extracellular space] + ATP [cytosol] + H2O [cytosol] => ADP [cytosol] + L-alanyl-L-histidine [cytosol] + H+ [cytosol] + phosphate [cytosol]
   Genes: (525367.9.peg.1310 and 525367.9.peg.1311 and 525367.9.peg.1313 and 525367.9.peg.1314) or 525367.9.peg.1378 or 525367.9.peg.1431 or 525367.9.peg.1869 or 525367.9.peg.2035 or 525367.9.peg.2147 or (525367.9.peg.724 and 525367.9.peg.726 and 525367.9.peg.727 and 525367.9.peg.728) or 525367.9.peg.784

13. L-alanyl-L-leucine transport via ABC system
   L-alanyl-L-leucine [extracellular space] + ATP [cytosol] + H2O [cytosol] => ADP [cytosol] + L-alanyl-L-leucine [cytosol] + H+ [cytosol] + phosphate [cytosol]
   Genes: (525367.9.peg.1310 and 525367.9.peg.1311 and 525367.9.peg.1313 and 525367.9.peg.1314) or 525367.9.peg.1378 or 525367.9.peg.1431 or 525367.9.peg.1869 or 525367.9.peg.2035 or 525367.9.peg.2147 or (525367.9.peg.724 and 525367.9.peg.726 and 525367.9.peg.727 and 525367.9.peg.728) or 525367.9.peg.784

14. L-alanyl-L-threonine transport via ABC system
   L-alanyl-L-threonine [extracellular space] + ATP [cytosol] + H2O [cytosol] => ADP [cytosol] + L-alanyl-L-threonine [cytosol] + H+ [cytosol] + phosphate [cytosol]
   Genes: (525367.9.peg.1310 and 525367.9.peg.1311 and 525367.9.peg.1313 and 525367.9.peg.1314) or 525367.9.peg.1378 or 525367.9.peg.1431 or 525367.9.peg.1869 or 525367.9.peg.2035 or 525367.9.peg.2147 or (525367.9.peg.724 and 525367.9.peg.726 and 525367.9.peg.727 and 525367.9.peg.728) or 525367.9.peg.784

15. L-Alanine Reversible Transport via Proton Symport
   L-alanine [extracellular space] + H+ [extracellular space] <=> L-alanine [cytosol] + H+ [cytosol]

16. arbutin transport via PEP:Pyr PTS
   Arbutin [extracellular space] + Phosphoenolpyruvate [cytosol] => Arbutin 6-phosphate [cytosol] + pyruvate [cytosol]
   Genes: (525367.9.peg.1302 and 525367.9.peg.19 and 525367.9.peg.20) or (525367.9.peg.1302 and 525367.9.peg.19 and 525367.9.peg.20) or (525367.9.peg.1302 and 525367.9.peg.19 and 525367.9.peg.20) or (525367.9.peg.1327 and 525367.9.peg.19 and 525367.9.peg.20) or (525367.9.peg.1327 and 525367.9.peg.19 and 525367.9.peg.20) or (525367.9.peg.1327 and 525367.9.peg.19 and 525367.9.peg.20) or (525367.9.peg.1850 and 525367.9.peg.19 and 525367.9.peg.20) or (525367.9.peg.19 and 525367.9.peg.1958 and 525367.9.peg.20 and 525367.9.peg.753) or (525367.9.peg.19 and 525367.9.peg.20 and 525367.9.peg.2420) or (525367.9.peg.19 and 525367.9.peg.20 and 525367.9.peg.753) or (525367.9.peg.19 and 525367.9.peg.20 and 525367.9.peg.753)

17. L-arabinose transport via ABC system, EC 3.6.3.17
   L-arabinose [extracellular space] + ATP [cytosol] + H2O [cytosol] => ADP [cytosol] + L-arabinose [cytosol] + H+ [cytosol] + phosphate [cytosol]
   Genes: (525367.9.peg.1138 and 525367.9.peg.1139 and 525367.9.peg.1143) or 525367.9.peg.1180

18. L-arganine reversible transport via proton symport
   L-argininium(1+) [extracellular space] + H+ [extracellular space] <=> L-argininium(1+) [cytosol] + H+ [cytosol]

19. arsenobetaine transport in via ABC system
   Arsenobetaine [extracellular space] + ATP [cytosol] + H2O [cytosol] => ADP [cytosol] + Arsenobetaine [cytosol] + H+ [cytosol] + phosphate [cytosol]
   Genes: (525367.9.peg.40 and 525367.9.peg.41 and 525367.9.peg.42) or 525367.9.peg.475 or (525367.9.peg.483 and 525367.9.peg.484 and 525367.9.peg.485)

20. L-asparagine reversible transport via proton symport
   L-asparagine [extracellular space] + H+ [extracellular space] <=> L-asparagine [cytosol] + H+ [cytosol]

21. arsenite transport via diffusion
   arsenite [extracellular space] <=> arsenite [cytosol]
   Genes: 525367.9.peg.1567 or 525367.9.peg.2022

22. Arsenate transport via permease
   arsenate [extracellular space] <=> arsenate [cytosol]
   Genes: 525367.9.peg.1567 or 525367.9.peg.2022

23. L-aspartate reversible transport via proton symport
   L-aspartate(1-) [extracellular space] + H+ [extracellular space] <=> L-aspartate(1-) [cytosol] + H+ [cytosol]

24. Biotin transport via ABC system
   ATP [cytosol] + Biotin [extracellular space] + H2O [cytosol] => ADP [cytosol] + Biotin [cytosol] + H+ [cytosol] + phosphate [cytosol]
   Genes: 525367.9.peg.1261 or 525367.9.peg.1523

25. calcium transport via ABC system, EC 3.6.3, 3.6.3.8
   ATP [cytosol] + calcium(2+) [extracellular space] + H2O [cytosol] => ADP [cytosol] + calcium(2+) [cytosol] + H+ [cytosol] + phosphate [cytosol]

26. Cob(1)alamin transport via ABC system, EC 3.6.3.33
   ATP [cytosol] + Cob(I)alamin [extracellular space] + H2O [cytosol] => ADP [cytosol] + Cob(I)alamin [cytosol] + H+ [cytosol] + phosphate [cytosol]
   Genes: 525367.9.peg.74

27. Cob(II)alamin transport via ABC system
   ATP [cytosol] + Cob(II)alamin [extracellular space] + H2O [cytosol] => ADP [cytosol] + Cob(II)alamin [cytosol] + H+ [cytosol] + phosphate [cytosol]
   Genes: 525367.9.peg.74

28. cadmium transport out via ABC system, EC 3.6.3.3, 3.6.3.46
   ATP [cytosol] + Cadmium [cytosol] + H2O [cytosol] => ADP [cytosol] + Cadmium [extracellular space] + H+ [cytosol] + phosphate [cytosol]
   Genes: 525367.9.peg.1042 or 525367.9.peg.22 or 525367.9.peg.2496

29. cadmium transport out via antiport, reversible
   Cadmium [cytosol] + H+ [extracellular space] + potassium [extracellular space] <=> Cadmium [extracellular space] + H+ [cytosol] + potassium [cytosol]
   Genes: 525367.9.peg.2141

30. potassium transport via uniport reversible (facilitated diffusion)
   potassium [extracellular space] <=> potassium [cytosol]
   Genes: 525367.9.peg.39

31. potassium proton antiporter irreversible
   H+ [extracellular space] + potassium [cytosol] => H+ [cytosol] + potassium [extracellular space]
   Genes: 525367.9.peg.1001 or 525367.9.peg.49

32. Zinc transport out via antiport
   H+ [extracellular space] + potassium [extracellular space] + Zinc [cytosol] <=> H+ [cytosol] + potassium [cytosol] + Zinc [extracellular space]
   Genes: 525367.9.peg.2141

33. zinc transport via ABC system, EC 3.6.3.5
   ATP [cytosol] + H2O [cytosol] + Zinc [extracellular space] => ADP [cytosol] + H+ [cytosol] + phosphate [cytosol] + Zinc [cytosol]
   Genes: 525367.9.peg.2028 and 525367.9.peg.2029 and 525367.9.peg.2030

34. cellobiose transport via PEPPyr PTS
   cellobiose [extracellular space] + Phosphoenolpyruvate [cytosol] => 6-Phospho-beta-D-glucosyl-(1,4)-D-glucose [cytosol] + pyruvate [cytosol]
   Genes: 525367.9.peg.12 or (525367.9.peg.1205 and 525367.9.peg.1206 and 525367.9.peg.1207) or 525367.9.peg.1307 or (525367.9.peg.1370 and 525367.9.peg.2057 and 525367.9.peg.2059) or 525367.9.peg.1394 or 525367.9.peg.1409 or (525367.9.peg.1849 and 525367.9.peg.1850) or 525367.9.peg.1877 or (525367.9.peg.1910 and 525367.9.peg.1912) or (525367.9.peg.2420 and 525367.9.peg.2421) or 525367.9.peg.660

35. L-cysteinylglycine transport via ABC system
   ATP [cytosol] + L-cysteinylglycine [extracellular space] + H2O [cytosol] => ADP [cytosol] + L-cysteinylglycine [cytosol] + H+ [cytosol] + phosphate [cytosol]
   Genes: (525367.9.peg.1310 and 525367.9.peg.1311 and 525367.9.peg.1313 and 525367.9.peg.1314) or 525367.9.peg.1378 or 525367.9.peg.1431 or 525367.9.peg.1869 or 525367.9.peg.2035 or 525367.9.peg.2147 or (525367.9.peg.724 and 525367.9.peg.726 and 525367.9.peg.727 and 525367.9.peg.728) or 525367.9.peg.784

36. choline transport via ABC system
   ATP [cytosol] + Choline [extracellular space] + H2O [cytosol] => ADP [cytosol] + Choline [cytosol] + H+ [cytosol] + phosphate [cytosol]
   Genes: 525367.9.peg.470 and 525367.9.peg.471 and 525367.9.peg.472 and 525367.9.peg.473

37. Choline ABC transport
   ATP [cytosol] + Choline sulfate [extracellular space] + H2O [cytosol] => ADP [cytosol] + Choline sulfate [cytosol] + H+ [cytosol] + phosphate [cytosol]
   Genes: 525367.9.peg.470 and 525367.9.peg.471 and 525367.9.peg.472 and 525367.9.peg.473

38. CO2 Transporter via Diffusion
   CO2 [extracellular space] <=> CO2 [cytosol]

39. cobalt transport in/out via permease (no H+)
   Co2+ [cytosol] <=> Co2+ [extracellular space]
   Genes: 525367.9.peg.65 or 525367.9.peg.788

40. L-carnitine transport via ABC system
   ATP [cytosol] + L-Carnitine [extracellular space] + H2O [cytosol] => ADP [cytosol] + L-Carnitine [cytosol] + H+ [cytosol] + phosphate [cytosol]
   Genes: 525367.9.peg.470 and 525367.9.peg.471 and 525367.9.peg.472 and 525367.9.peg.473

41. Crotono-betaine ABC transport
   ATP [cytosol] + crotonobetaine [extracellular space] + H2O [cytosol] => ADP [cytosol] + crotonobetaine [cytosol] + H+ [cytosol] + phosphate [cytosol]
   Genes: (525367.9.peg.40 and 525367.9.peg.41 and 525367.9.peg.42) or 525367.9.peg.475 or (525367.9.peg.483 and 525367.9.peg.484 and 525367.9.peg.485)

42. L-cysteine reversible transport via proton symport
   L-cysteine [extracellular space] + H+ [extracellular space] <=> L-cysteine [cytosol] + H+ [cytosol]

43. Cytidine Transport in via Proton Symport, Reversible
   Cytidine [extracellular space] + H+ [extracellular space] <=> Cytidine [cytosol] + H+ [cytosol]
   Genes: 525367.9.peg.1422

44. deoxyadenosine transport in via proton symport reversible
   2-deoxyadenosine [extracellular space] + H+ [extracellular space] <=> 2-deoxyadenosine [cytosol] + H+ [cytosol]
   Genes: 525367.9.peg.1422

45. D-Alanine Transport via Proton Symport
   D-alanine [extracellular space] + H+ [extracellular space] <=> D-alanine [cytosol] + H+ [cytosol]
   Genes: 525367.9.peg.1315 or 525367.9.peg.1315

46. deoxycytidine transport in via proton symport reversible
   Deoxycytidine [extracellular space] + H+ [extracellular space] <=> Deoxycytidine [cytosol] + H+ [cytosol]
   Genes: 525367.9.peg.1422

47. Fatty acid (dodecanoate) transport via facilitated irreversible diffusion
   laurate [extracellular space] <=> laurate [cytosol]

48. 2-dehydro-3-deoxy-D-gluconate transport via proton symport, reversible
   2-Dehydro-3-deoxy-D-gluconate [extracellular space] + H+ [extracellular space] <=> 2-Dehydro-3-deoxy-D-gluconate [cytosol] + H+ [cytosol]
   Genes: 525367.9.peg.1084

49. Dextrin uptake via ABC transporter
   ATP [cytosol] + Dextrin [extracellular space] + H2O [cytosol] => ADP [cytosol] + Dextrin [cytosol] + H+ [cytosol] + phosphate [cytosol]

50. deoxyguanosine transport in via proton symport
   Deoxyguanosine [extracellular space] + H+ [extracellular space] => Deoxyguanosine [cytosol] + H+ [cytosol]
   Genes: 525367.9.peg.1422

51. deoxyinosine transport in via proton symport
   Deoxyinosine [extracellular space] + H+ [extracellular space] => Deoxyinosine [cytosol] + H+ [cytosol]
   Genes: 525367.9.peg.1422

52. d_Serine transport via proton symport
   H+ [extracellular space] + D-serine [extracellular space] <=> H+ [cytosol] + D-serine [cytosol]
   Genes: 525367.9.peg.1315

53. deoxyuridine transport in via proton symport
   Deoxyuridine [extracellular space] + H+ [extracellular space] => Deoxyuridine [cytosol] + H+ [cytosol]
   Genes: 525367.9.peg.1422

54. Ethanol Reversible Transport
   ethanol [extracellular space] <=> ethanol [cytosol]

55. iron (II) transport via ABC system
   ATP [cytosol] + Fe2+ [extracellular space] + H2O [cytosol] => ADP [cytosol] + Fe2+ [cytosol] + H+ [cytosol] + phosphate [cytosol]
   Genes: 525367.9.peg.869

56. iron (III) transport via ABC system, EC 3.6.3.30
   ATP [cytosol] + Fe3+ [extracellular space] + H2O [cytosol] => ADP [cytosol] + Fe3+ [cytosol] + H+ [cytosol] + phosphate [cytosol]

57. iron III transport
   Fe3+ [extracellular space] => Fe3+ [cytosol]
   Genes: 525367.9.peg.1403 and 525367.9.peg.1404

58. formate transport in via proton symport
   Formate [extracellular space] + H+ [extracellular space] <=> Formate [cytosol] + H+ [cytosol]

59. D-fructose transport via PEP:Pyr PTS
   D-Fructose [extracellular space] + Phosphoenolpyruvate [cytosol] => D-Fructose 1-phosphate [cytosol] + pyruvate [cytosol]
   Genes: (525367.9.peg.1200 and 525367.9.peg.1201 and 525367.9.peg.1202 and 525367.9.peg.19 and 525367.9.peg.20) or (525367.9.peg.1296 and 525367.9.peg.1297 and 525367.9.peg.19 and 525367.9.peg.20) or (525367.9.peg.19 and 525367.9.peg.20 and 525367.9.peg.655) or (525367.9.peg.19 and 525367.9.peg.20 and 525367.9.peg.655) or (525367.9.peg.19 and 525367.9.peg.20 and 525367.9.peg.655)

60. Galactitol transport via PEP:Pyr PTS
   galactitol [extracellular space] + Phosphoenolpyruvate [cytosol] => Galactitol 1-phosphate [cytosol] + pyruvate [cytosol]
   Genes: 525367.9.peg.1779 and 525367.9.peg.1780 and 525367.9.peg.1781 and 525367.9.peg.19 and 525367.9.peg.20

61. D-galactose transport via ABC system, EC 3.6.3.17
   ATP [cytosol] + D-Galactose [extracellular space] + H2O [cytosol] => ADP [cytosol] + D-Galactose [cytosol] + H+ [cytosol] + phosphate [cytosol]

62. gbbtn[c] ABC transport
   ATP [cytosol] + gamma-butyrobetaine [extracellular space] + H2O [cytosol] => ADP [cytosol] + gamma-butyrobetaine [cytosol] + H+ [cytosol] + phosphate [cytosol]
   Genes: (525367.9.peg.40 and 525367.9.peg.41 and 525367.9.peg.42) or 525367.9.peg.475 or (525367.9.peg.483 and 525367.9.peg.484 and 525367.9.peg.485)

63. Glycoaldehydye reversible transport
   glycolaldehyde [extracellular space] <=> glycolaldehyde [cytosol]

64. D-glucose transport via ABC system, EC 3.6.3.17
   ATP [cytosol] + D-glucose [extracellular space] + H2O [cytosol] => ADP [cytosol] + D-glucose [cytosol] + H+ [cytosol] + phosphate [cytosol]
   Genes: (525367.9.peg.1138 and 525367.9.peg.1139 and 525367.9.peg.1143) or 525367.9.peg.1180

65. D-glucose transport via PEP:Pyr PTS
   D-glucose [extracellular space] + Phosphoenolpyruvate [cytosol] => D-Glucose 6-phosphate [cytosol] + pyruvate [cytosol]
   Genes: (525367.9.peg.19 and 525367.9.peg.20 and 525367.9.peg.43) or 525367.9.peg.43

66. L-glutamine reversible transport via proton symport
   L-glutamine [extracellular space] + H+ [extracellular space] <=> L-glutamine [cytosol] + H+ [cytosol]

67. L-glutamate transport via proton symport, reversible
   L-glutamate(1-) [extracellular space] + H+ [extracellular space] <=> L-glutamate(1-) [cytosol] + H+ [cytosol]

68. Glycyl-L-asparagine transport via ABC system
   ATP [cytosol] + Glycyl-L-asparagine [extracellular space] + H2O [cytosol] => ADP [cytosol] + Glycyl-L-asparagine [cytosol] + H+ [cytosol] + phosphate [cytosol]
   Genes: (525367.9.peg.1310 and 525367.9.peg.1311 and 525367.9.peg.1313 and 525367.9.peg.1314) or 525367.9.peg.1378 or 525367.9.peg.1431 or 525367.9.peg.1869 or 525367.9.peg.2035 or 525367.9.peg.2147 or (525367.9.peg.724 and 525367.9.peg.726 and 525367.9.peg.727 and 525367.9.peg.728) or 525367.9.peg.784

69. Glycyl-L-aspartate transport via ABC system
   ATP [cytosol] + Glycyl-L-aspartate [extracellular space] + H2O [cytosol] => ADP [cytosol] + Glycyl-L-aspartate [cytosol] + H+ [cytosol] + phosphate [cytosol]
   Genes: (525367.9.peg.1310 and 525367.9.peg.1311 and 525367.9.peg.1313 and 525367.9.peg.1314) or 525367.9.peg.1378 or 525367.9.peg.1431 or 525367.9.peg.1869 or 525367.9.peg.2035 or 525367.9.peg.2147 or (525367.9.peg.724 and 525367.9.peg.726 and 525367.9.peg.727 and 525367.9.peg.728) or 525367.9.peg.784

70. Glycine betaine transport via ABC system
   ATP [cytosol] + glycine betaine [extracellular space] + H2O [cytosol] => ADP [cytosol] + glycine betaine [cytosol] + H+ [cytosol] + phosphate [cytosol]
   Genes: (525367.9.peg.40 and 525367.9.peg.41 and 525367.9.peg.42) or (525367.9.peg.474 and 525367.9.peg.475) or (525367.9.peg.483 and 525367.9.peg.484 and 525367.9.peg.485)

71. Gly-Cys ABC transporter
   ATP [cytosol] + Gly-Cys [extracellular space] + H2O [cytosol] => ADP [cytosol] + Gly-Cys [cytosol] + H+ [cytosol] + phosphate [cytosol]
   Genes: (525367.9.peg.1310 and 525367.9.peg.1311 and 525367.9.peg.1313 and 525367.9.peg.1314) or 525367.9.peg.1378 or 525367.9.peg.1431 or 525367.9.peg.1869 or 525367.9.peg.2035 or 525367.9.peg.2147 or (525367.9.peg.724 and 525367.9.peg.726 and 525367.9.peg.727 and 525367.9.peg.728) or 525367.9.peg.784

72. Glycerol Transport via Channel
   Glycerol [cytosol] <=> Glycerol [extracellular space]
   Genes: 525367.9.peg.346

73. Glycyl-L-glutamine transport via ABC system
   ATP [cytosol] + Glycyl-L-glutamine [extracellular space] + H2O [cytosol] => ADP [cytosol] + Glycyl-L-glutamine [cytosol] + H+ [cytosol] + phosphate [cytosol]
   Genes: (525367.9.peg.1310 and 525367.9.peg.1311 and 525367.9.peg.1313 and 525367.9.peg.1314) or 525367.9.peg.1378 or 525367.9.peg.1431 or 525367.9.peg.1869 or 525367.9.peg.2035 or 525367.9.peg.2147 or (525367.9.peg.724 and 525367.9.peg.726 and 525367.9.peg.727 and 525367.9.peg.728) or 525367.9.peg.784

74. Glycyl-L-glutamate transport via ABC system
   ATP [cytosol] + Glycyl-L-glutamate [extracellular space] + H2O [cytosol] => ADP [cytosol] + Glycyl-L-glutamate [cytosol] + H+ [cytosol] + phosphate [cytosol]
   Genes: (525367.9.peg.1310 and 525367.9.peg.1311 and 525367.9.peg.1313 and 525367.9.peg.1314) or 525367.9.peg.1378 or 525367.9.peg.1431 or 525367.9.peg.1869 or 525367.9.peg.2035 or 525367.9.peg.2147 or (525367.9.peg.724 and 525367.9.peg.726 and 525367.9.peg.727 and 525367.9.peg.728) or 525367.9.peg.784